Streptomycin biosynthesis in Leptospira biflexa serovar Patoc (strain Patoc 1 / ATCC 23582 / Paris)
Subsystem of Path2Models BMID000000140382, a genome-scale metabolic model of Leptospira biflexa serovar Patoc (strain Patoc 1 / ATCC 23582 / Paris). It holds 4 reactions and 7 genes.
The model assigns no subsystems; reactions are grouped by the KEGG pathway of their KEGG reaction, so a group may be only a fragment of its pathway. Arrows are two-way because the pipeline did not curate directions.

1. ATP:D-glucose 6-phosphotransferase (MNXR2720_i), EC 2.7.1.1, 2.7.1.2
   H(+) + beta-D-glucose 6-phosphate(2-) + ADP ⇌ ATP + D-glucopyranose  (intracellular)
   Genes: LEPBI_I1496
   KEGG R00299

2. 1D-myo-Inositol 3-phosphate phosphohydrolase (MNXR3546_i), EC 3.1.3.25
   H2O + 1D-myo-inositol 3-phosphate(2-) ⇌ myo-inositol + phosphate  (intracellular)
   Genes: LEPBI_I0026 or LEPBI_I1636 or LEPBI_I3266
   KEGG R01187

3. dTDPglucose 4,6-hydro-lyase (MNXR5009_i), EC 4.2.1.46
   H2O + dTDP-4-dehydro-6-deoxy-alpha-D-glucose ⇌ dTDP-alpha-D-glucose  (intracellular)
   Genes: LEPBI_I2039 or LEPBI_I3232
   KEGG R06513

4. dTTP:alpha-D-glucose-1-phosphate thymidylyltransferase (MNXR31449_i), EC 2.7.7.24, 2.7.7.33
   H(+) + diphosphate(3-) + dTDP-alpha-D-glucose ⇌ H(+) + dTTP(3-) + alpha-D-glucose 1-phosphate(2-)  (intracellular)
   Genes: LEPBI_I2040
   KEGG R02328

Genes: LEPBI_I1496, LEPBI_I0026, LEPBI_I1636, LEPBI_I3266, LEPBI_I2039, LEPBI_I3232, LEPBI_I2040